Pyruvate metabolism in an organism or community that the file does not name
Subsystem of SRR9274899.asm1 (Gibbons-Lab/2021_microbiome_course_data), a genome-scale metabolic model of an organism or community that the file does not name. It holds 16 reactions and 21 genes.
The model file names no subsystems; reactions are grouped by the subsystem or pathway that their identifiers have in BiGG, VMH, KEGG or MetaCyc, so a group may be only a fragment of its pathway.

- Acetate + ATP <=> Acetyl-adenylate + Diphosphate in the cytosol. AADb, encoded by k141_102_189 or k141_32_85.
- Acetyl-adenylate + CoA <=> Acetyl-CoA + AMP in the cytosol. AADa, encoded by k141_102_189 or k141_32_85.
- Acetaldehyde + CoA + NAD+ <=> Acetyl-CoA + H+ + NADH in the cytosol. Acetaldehyde dehydrogenase (acetylating) (EC 1.2.1.10), encoded by k141_54_36.
- Acetyl-CoA + Phosphate <=> Acetyl phosphate + CoA in the cytosol. Phosphotransacetylase (EC 2.3.1.8), encoded by k141_32_119 or k141_96_166.
- Acetate + ATP <=> Acetyl phosphate + ADP in the cytosol. Acetate kinase (EC 2.7.2.1, 2.7.2.15), encoded by k141_32_118 or k141_72_97.
- Acetate + Succinyl-CoA <=> Acetyl-CoA + Succinate in the cytosol. Succinyl-CoA:acetate CoA transferase (EC 2.8.3.18), encoded by k141_69_147.
- Acetate + ATP + CoA => Acetyl-CoA + AMP + Diphosphate in the cytosol. Acetyl-CoA synthetase (EC 6.2.1.1), encoded by k141_102_189 or k141_32_85.
- Acetol cytosol + H+ + NADPH => (S)-Propane-1,2-diol + NADP+ in the cytosol. Aldose reductase (acetol), encoded by k141_83_49.
- D-Lactate + NAD+ <=> H+ + NADH + Pyruvate in the cytosol. D-lactate dehydrogenase (EC 1.1.1.28), encoded by k141_99_105 or k141_99_84.
- CoA + Pyruvate => Acetyl-CoA + Formate in the cytosol. Pyruvate formate lyase (EC 2.3.1.54), encoded by k141_62_15 or k141_62_16 or (k141_62_15 and k141_62_16).
- CoA + Flavodoxin (oxidized) - obsolete + H+ + Pyruvate => Acetyl-CoA + CO2 + Flavodoxin (reduced) - obsolete in the cytosol. Pyruvate flavodoxin oxidoreductase (EC 1.2.7.-, 1.2.7.1), encoded by k141_100_24.
- ATP [cytosol] + H2O [cytosol] + Sodium [cytosol] => ADP [cytosol] + H+ [cytosol] + Sodium [extracellular space] + Phosphate [cytosol]. Sodium transport out via ABC system (EC 3.6.3.15, 3.6.3.7), encoded by k141_62_7 or (k141_104_4 and k141_104_5).
- H+ + Oxaloacetate => CO2 + Pyruvate in the cytosol. Oxaloacetate decarboxylase (EC 1.1.1.38, 1.1.1.40, 4.1.1.3), encoded by k141_54_19 or k141_96_166 or (k141_54_19 and k141_54_20).
- H+ [cytosol] + 2 Sodium [cytosol] + Oxaloacetate [cytosol] => CO2 [cytosol] + 2 Sodium [periplasm] + Pyruvate [cytosol]. Oxaloacetate decarboxylase sodium pump, encoded by k141_102_113 and k141_54_19.
- Acetaldehyde + H+ + NADH <=> Ethanol + NAD+ in the cytosol. Alcohol dehydrogenase  reverse rxn  acetaldehyde   ethanol (EC 1.1.1.1, 1.1.1.71), encoded by k141_81_90.
- Ethanol + NAD+ <=> Acetaldehyde + H+ + NADH in the cytosol. Alcohol dehydrogenase (ethanol) (EC 1.1.1.1, 1.1.1.71), encoded by k141_81_90.